A KEGG organism pathway
Organism: Aethina tumida (small hive beetle) (Eukaryotes > Animals > Insects > Coleoptera) (part 3 of 9)
Projected from a reference pathway through KEGG orthologs, so not all of it need apply to this organism.

## Reaction sequence 21
2. dUDP <=> dUTP. Reaction R02331 (109597021, 109599426, awd, 109601601, 109607821, 126264445), as in step 8 of reaction sequence 12.
3. dUTP <=> dUMP. dUTP + H2O <=> dUMP + Diphosphate (R02100, EC 3.6.1.23). Catalysed by dUTP diphosphatase: 109598217.
4. dUMP <=> dTMP. dUMP + 5,10-Methylenetetrahydrofolate <=> Dihydrofolate + dTMP (R02101, EC 2.1.1.45). Catalysed by thymidylate synthase: 109601056.
5. dTMP <=> dTDP. ATP + dTMP <=> ADP + dTDP (R02094, EC 2.7.4.9). Catalysed by dTMP kinase: 109599438.
6. dTDP <=> dTTP. ATP + dTDP <=> ADP + dTTP (R02093, EC 2.7.4.6). Catalysed by nucleoside-diphosphate kinase: 109597021, 109599426, awd, 109601601, 109607821, 126264445.

## Reaction sequence 22
1. IMP <=> Xanthosine 5'-phosphate. IMP + NAD+ + H2O <=> Xanthosine 5'-phosphate + NADH + H+ (R01130, EC 1.1.1.205). Catalysed by IMP dehydrogenase: ras (109599711).
2. Xanthosine 5'-phosphate <=> GMP. ATP + Xanthosine 5'-phosphate + Ammonia <=> AMP + Diphosphate + GMP (R01230, EC 6.3.5.2). Catalysed by GMP synthase (glutamine-hydrolysing): bur (109593875). Alternatively: ATP + Xanthosine 5'-phosphate + L-Glutamine + H2O <=> AMP + Diphosphate + GMP + L-Glutamate (R01231, EC 6.3.5.2). Catalysed by GMP synthase (glutamine-hydrolysing): bur.
3. GMP <=> GDP. ATP + GMP <=> ADP + GDP (R00332, EC 2.7.4.8). Catalysed by guanylate kinase: 109600233, 109608506.
4. GDP <=> GTP. ATP + GDP <=> ADP + GTP (R00330, EC 2.7.4.6). Catalysed by nucleoside-diphosphate kinase: 109597021, 109599426, awd, 109601601, 109607821, 126264445.

## Reaction sequence 23
1. UMP <=> UDP. ATP + UMP <=> ADP + UDP (R00158, EC 2.7.4.14). Catalysed by UMP-CMP kinase: Dak1 (109609485).
2. UDP <=> UTP. ATP + UDP <=> ADP + UTP (R00156, EC 2.7.4.6). Catalysed by nucleoside-diphosphate kinase: 109597021, 109599426, awd, 109601601, 109607821, 126264445.
3. UTP <=> CTP. ATP + UTP + Ammonia <=> ADP + Orthophosphate + CTP (R00571, EC 6.3.4.2). Catalysed by CTP synthase: 109598488. Alternatively: ATP + UTP + L-Glutamine + H2O <=> ADP + Orthophosphate + CTP + L-Glutamate (R00573, EC 6.3.4.2). Catalysed by CTP synthase: 109598488.
4. CTP <=> CDP. ATP + CDP <=> ADP + CTP (R00570, EC 2.7.4.6). Catalysed by nucleoside-diphosphate kinase: 109597021, 109599426, awd, 109601601, 109607821, 126264445.

## Reaction sequence 24
1. Tetrahydrofolate <=> 5,10-Methylenetetrahydrofolate. 5,10-Methylenetetrahydrofolate + Glycine + H2O <=> Tetrahydrofolate + L-Serine (R00945, EC 2.1.2.1). Catalysed by glycine hydroxymethyltransferase: Shmt (109598213).
2. 5,10-Methylenetetrahydrofolate <=> 5,10-Methenyltetrahydrofolate. 5,10-Methylenetetrahydrofolate + NADP+ <=> 5,10-Methenyltetrahydrofolate + NADPH (R01220, EC 1.5.1.5). Catalysed by methylenetetrahydrofolate dehydrogenase (NADP+) / methenyltetrahydrofolate cyclohydrolase / formyltetrahydrofolate synthetase: 109594139, pug (109594638). Alternatively: 5,10-Methylenetetrahydrofolate + NAD+ <=> 5,10-Methenyltetrahydrofolate + NADH (R01218, EC 1.5.1.15). Catalysed by methylenetetrahydrofolate dehydrogenase(NAD+) / 5,10-methenyltetrahydrofolate cyclohydrolase: Nmdmc (109603499).
3. 5,10-Methenyltetrahydrofolate <=> 10-Formyltetrahydrofolate. 5,10-Methenyltetrahydrofolate + H2O <=> 10-Formyltetrahydrofolate + H+ (R01655, EC 3.5.4.9). Catalysed by methylenetetrahydrofolate dehydrogenase (NADP+) / methenyltetrahydrofolate cyclohydrolase / formyltetrahydrofolate synthetase: 109594139, pug; methylenetetrahydrofolate dehydrogenase(NAD+) / 5,10-methenyltetrahydrofolate cyclohydrolase: Nmdmc.
4. 10-Formyltetrahydrofolate <=> Tetrahydrofolate. Tetrahydrofolate + Formate + ATP <=> ADP + Orthophosphate + 10-Formyltetrahydrofolate (R00943, EC 6.3.4.3). Catalysed by methylenetetrahydrofolate dehydrogenase (NADP+) / methenyltetrahydrofolate cyclohydrolase / formyltetrahydrofolate synthetase: 109594139, pug.

## Reaction sequence 25
1. L-Tyrosine <=> 3-(4-Hydroxyphenyl)pyruvate. L-Tyrosine + 2-Oxoglutarate <=> 3-(4-Hydroxyphenyl)pyruvate + L-Glutamate (R00734, EC 2.6.1.1, 2.6.1.5). Catalysed by tyrosine aminotransferase: 109596879; aspartate aminotransferase, cytoplasmic: Got1 (109594187), 109599868; aspartate aminotransferase, mitochondrial: Got2 (109604370).
2. 3-(4-Hydroxyphenyl)pyruvate <=> Homogentisate. 3-(4-Hydroxyphenyl)pyruvate + Oxygen <=> Homogentisate + CO2 (R02521, EC 1.13.11.27). Catalysed by 4-hydroxyphenylpyruvate dioxygenase: 109594483.
3. Homogentisate <=> 4-Maleylacetoacetate. Homogentisate + Oxygen <=> 4-Maleylacetoacetate (R02519, EC 1.13.11.5). Catalysed by homogentisate 1,2-dioxygenase: 109603295.
4. 4-Maleylacetoacetate <=> 4-Fumarylacetoacetate (R03181, EC 5.2.1.2). Catalysed by maleylacetoacetate isomerase: 109603016.
5. 4-Fumarylacetoacetate <=> Acetoacetate + Fumarate. Acetoacetate + Fumarate <=> 4-Fumarylacetoacetate + H2O (R01364, EC 3.7.1.2). Catalysed by fumarylacetoacetase: Faa (109597988).

## Reaction sequence 26
1. Pantothenate <=> D-4'-Phosphopantothenate. ATP + Pantothenate <=> ADP + D-4'-Phosphopantothenate (R03018, EC 2.7.1.33). Catalysed by type II pantothenate kinase: 109595991, fbl (109608631).
2. D-4'-Phosphopantothenate <=> (R)-4'-Phosphopantothenoyl-L-cysteine. ATP + D-4'-Phosphopantothenate + L-Cysteine <=> AMP + Diphosphate + (R)-4'-Phosphopantothenoyl-L-cysteine (R04230, EC 6.3.2.51). Catalysed by phosphopantothenate---cysteine ligase (ATP): 109609696.
3. (R)-4'-Phosphopantothenoyl-L-cysteine <=> Pantetheine 4'-phosphate. (R)-4'-Phosphopantothenoyl-L-cysteine <=> Pantetheine 4'-phosphate + CO2 (R03269, EC 4.1.1.36). Catalysed by phosphopantothenoylcysteine decarboxylase: 109595229.
4. Pantetheine 4'-phosphate <=> Dephospho-CoA. ATP + Pantetheine 4'-phosphate <=> Diphosphate + Dephospho-CoA (R03035, EC 2.7.7.3). Catalysed by phosphopantetheine adenylyltransferase / dephospho-CoA kinase: Ppat-Dpck (109598236).
5. Dephospho-CoA <=> CoA. ATP + Dephospho-CoA <=> ADP + CoA (R00130, EC 2.7.1.24). Catalysed by phosphopantetheine adenylyltransferase / dephospho-CoA kinase: Ppat-Dpck.

## Reaction sequence 27
1. Palmitoyl-CoA <=> 3-Dehydrosphinganine. Palmitoyl-CoA + L-Serine <=> 3-Dehydrosphinganine + CoA + CO2 (R01281, EC 2.3.1.50). Catalysed by serine palmitoyltransferase: Spt-I (109602598), lace (109607075).
2. 3-Dehydrosphinganine <=> Sphinganine. Sphinganine + NADP+ <=> 3-Dehydrosphinganine + NADPH + H+ (R02978, EC 1.1.1.102). Catalysed by 3-dehydrosphinganine reductase: 109601148.
3. Sphinganine <=> Dihydroceramide. Acyl-CoA + Sphinganine <=> CoA + Dihydroceramide (R06517, EC 2.3.1.291). Catalysed by sphingoid base N-palmitoyltransferase: 109604206.
4. Dihydroceramide <=> N-Acylsphingosine. Dihydroceramide + 2 Ferrocytochrome b5 + Oxygen + 2 H+ <=> N-Acylsphingosine + 2 Ferricytochrome b5 + 2 H2O (R06519, EC 1.14.19.17). Catalysed by sphingolipid 4-desaturase/C4-monooxygenase: ifc (109605776).
5. N-Acylsphingosine <=> Sphingosine. N-Acylsphingosine + H2O <=> Fatty acid + Sphingosine (R01494, EC 3.5.1.23). Catalysed by neutral ceramidase: 109599867.

## Reaction sequence 28
1. (Glc)3 (GlcNAc)2 (Man)9 (Asn)1 <=> (Glc)2 (GlcNAc)2 (Man)9 (Asn)1. H2O + G00009 <=> beta-D-Glucose + G00171 (R05979, EC 3.2.1.106). Catalysed by mannosyl-oligosaccharide glucosidase: 109597104.
2. (Glc)2 (GlcNAc)2 (Man)9 (Asn)1 <=> (Glc)1 (GlcNAc)2 (Man)9 (Asn)1. H2O + G00171 <=> D-Glucose + G00010 (R05980, EC 3.2.1.207). Catalysed by mannosyl-oligosaccharide alpha-1,3-glucosidase: 109603135, GCS2alpha (109609021).
3. (Glc)1 (GlcNAc)2 (Man)9 (Asn)1 <=> (GlcNAc)2 (Man)9 (Asn)1. H2O + G00010 <=> D-Glucose + G00011 (R05981, EC 3.2.1.207). Catalysed by mannosyl-oligosaccharide alpha-1,3-glucosidase: 109603135, GCS2alpha.
4. (GlcNAc)2 (Man)9 (Asn)1 <=> (GlcNAc)2 (Man)8 (Asn)1. H2O + G00011 <=> D-Mannose + G10694 (R06722, EC 3.2.1.209). Catalysed by endoplasmic reticulum Man9GlcNAc2 1,2-alpha-mannosidase: alpha-Man-Ib (109598739).
5. (GlcNAc)2 (Man)8 (Asn)1 <=> (GlcNAc)2 (Man)5 (Asn)1. G10694 + 3 H2O <=> G00012 + 3 D-Mannose (R12479, EC 3.2.1.113). Catalysed by mannosyl-oligosaccharide alpha-1,2-mannosidase: 109599179.

## Reaction sequence 29
1. GTP <=> (8S)-3',8-Cyclo-7,8-dihydroguanosine 5'-triphosphate. GTP + S-Adenosyl-L-methionine + Reduced acceptor <=> (8S)-3',8-Cyclo-7,8-dihydroguanosine 5'-triphosphate + 5'-Deoxyadenosine + L-Methionine + Acceptor (R09394, EC 4.1.99.22). Catalysed by GTP 3',8-cyclase / cyclic pyranopterin monophosphate synthase: Mocs1 (109603687).
2. (8S)-3',8-Cyclo-7,8-dihydroguanosine 5'-triphosphate <=> Precursor Z. (8S)-3',8-Cyclo-7,8-dihydroguanosine 5'-triphosphate + H2O <=> Precursor Z + Diphosphate (R11372, EC 4.6.1.17). Catalysed by GTP 3',8-cyclase / cyclic pyranopterin monophosphate synthase: Mocs1.
3. Precursor Z <=> Molybdopterin. Precursor Z + 2 Thiocarboxy-[sulfur-carrier protein] <=> Molybdopterin + 2 Sulfur-carrier protein (R09395, EC 2.8.1.12). Catalysed by molybdopterin synthase catalytic subunit: Mocs2B (109594771), 109606085.
4. Molybdopterin <=> Adenylated molybdopterin. ATP + Molybdopterin <=> Diphosphate + Adenylated molybdopterin (R09726, EC 2.7.7.75). Catalysed by gephyrin: cin (109605461).
5. Adenylated molybdopterin <=> Molybdoenzyme molybdenum cofactor. Adenylated molybdopterin + Molybdate <=> Molybdoenzyme molybdenum cofactor + AMP + H2O (R09735, EC 2.10.1.1). Catalysed by gephyrin: cin.

## Reaction sequence 30
1. GMP <=> Guanosine. GMP + H2O <=> Guanosine + Orthophosphate (R01227, EC 3.1.3.5). Catalysed by 5'-nucleotidase: 109597349, Nt5b; 5'-nucleotidase: 109608453.
2. Guanosine <=> Guanine. Guanosine + Orthophosphate <=> Guanine + alpha-D-Ribose 1-phosphate (R02147, EC 2.4.2.1). Catalysed by purine-nucleoside phosphorylase: 109595350.
3. Guanine <=> Xanthine. Guanine + H2O <=> Xanthine + Ammonia (R01676, EC 3.5.4.3). Catalysed by guanine deaminase: 109595813.
4. Xanthine <=> Urate. Reaction R02103 (109598932, 109598934, 109599933, 109600365, 109602553, ry, 109604512, 109604513, 109605895), as in step 7 of reaction sequence 11. Alternatively: Reaction R02107 (109598932, 109598934, 109599933, 109600365, 109602553, ry, 109604512, 109604513, 109605895), as in step 7 of reaction sequence 11.

## Reaction sequence 31
1. IMP <=> N6-(1,2-Dicarboxyethyl)-AMP. GTP + IMP + L-Aspartate <=> GDP + Orthophosphate + N6-(1,2-Dicarboxyethyl)-AMP (R01135, EC 6.3.4.4). Catalysed by adenylosuccinate synthase: 109597234, 109602944.
2. N6-(1,2-Dicarboxyethyl)-AMP <=> AMP. N6-(1,2-Dicarboxyethyl)-AMP <=> Fumarate + AMP (R01083, EC 4.3.2.2). Catalysed by adenylosuccinate lyase: 109596931.
3. AMP => ADP. ATP + AMP <=> 2 ADP (R00127, EC 2.7.4.3). Catalysed by adenylate kinase: Ak1 (109594210), 109596067, Ak2 (109596251), 109605361, 109609131; adenylate kinase: Ak6 (109598808). Alternatively: Nucleoside triphosphate + AMP <=> NDP + ADP (R00333, EC 2.7.4.10). Catalysed by nucleoside-triphosphate--adenylate kinase: Ak3 (109596292).
4. ADP <=> ATP. ATP + NDP <=> ADP + Nucleoside triphosphate (R00331, EC 2.7.4.6). Catalysed by nucleoside-diphosphate kinase: 109597021, 109599426, awd, 109601601, 109607821, 126264445.

## Reaction sequence 32
1. 1-Phosphatidyl-D-myo-inositol <=> 1-Phosphatidyl-1D-myo-inositol 4-phosphate. ATP + 1-Phosphatidyl-D-myo-inositol <=> ADP + 1-Phosphatidyl-1D-myo-inositol 4-phosphate (R03361, EC 2.7.1.67). Catalysed by phosphatidylinositol 4-kinase A: Pi4KIIIalpha (109602389); phosphatidylinositol 4-kinase type 2: Pi4KIIalpha (109596115); phosphatidylinositol 4-kinase B: fwd (109594958).
2. 1-Phosphatidyl-1D-myo-inositol 4-phosphate <=> 1-Phosphatidyl-D-myo-inositol 4,5-bisphosphate. ATP + 1-Phosphatidyl-1D-myo-inositol 4-phosphate <=> ADP + 1-Phosphatidyl-D-myo-inositol 4,5-bisphosphate (R03469, EC 2.7.1.68). Catalysed by 1-phosphatidylinositol-4-phosphate 5-kinase: PIP5K59B (109608271).
3. 1-Phosphatidyl-D-myo-inositol 4,5-bisphosphate <=> D-myo-Inositol 1,4,5-trisphosphate. 1-Phosphatidyl-D-myo-inositol 4,5-bisphosphate + H2O <=> D-myo-Inositol 1,4,5-trisphosphate + 1,2-Diacyl-sn-glycerol (R03435, EC 3.1.4.11). Catalysed by phosphatidylinositol phospholipase C, gamma-1: sl (109597552); phosphatidylinositol phospholipase C, beta: norpA (109599005), Plc21C (109606177); phosphatidylinositol phospholipase C, epsilon: 109608601.
4. D-myo-Inositol 1,4,5-trisphosphate <=> 1D-myo-Inositol 1,3,4,5-tetrakisphosphate. ATP + D-myo-Inositol 1,4,5-trisphosphate <=> ADP + 1D-myo-Inositol 1,3,4,5-tetrakisphosphate (R03433, EC 2.7.1.127). Catalysed by 1D-myo-inositol-triphosphate 3-kinase: IP3K1 (109598141).

## Reaction sequence 33
1. [Protein]-L-serine <=> (Xyl)1 (Ser)1. UDP-D-xylose + [Protein]-L-serine <=> UDP + G00154 (R05925, EC 2.4.2.26). Catalysed by protein xylosyltransferase: 109605152.
2. (Xyl)1 (Ser)1 <=> (Gal)1 (Xyl)1 (Ser)1. UDP-D-galactose + G00154 <=> UDP + G00155 (R05926, EC 2.4.1.133). Catalysed by xylosylprotein 4-beta-galactosyltransferase: 109599091.
3. (Gal)1 (Xyl)1 (Ser)1 <=> (Gal)2 (Xyl)1 (Ser)1. UDP-D-galactose + G00155 <=> UDP + G00156 (R05927, EC 2.4.1.134). Catalysed by galactosylxylosylprotein 3-beta-galactosyltransferase: 109599054.
4. (Gal)2 (Xyl)1 (Ser)1 <=> (Gal)2 (GlcA)1 (Xyl)1 (Ser)1. UDP-D-glucuronate + G00156 <=> UDP + G00157 (R05928, EC 2.4.1.135). Catalysed by galactosylgalactosylxylosylprotein 3-beta-glucuronosyltransferase 3: 109597949.

## Reaction sequence 34
1. Glycine + Lipoylprotein <=> [Protein]-S8-aminomethyldihydrolipoyllysine + CO2 (R03425, EC 1.4.4.2). Catalysed by glycine cleavage system P protein (glycine dehydrogenase): 109597175.
2. [Protein]-S8-aminomethyldihydrolipoyllysine + Tetrahydrofolate <=> Dihydrolipoylprotein + 5,10-Methylenetetrahydrofolate + Ammonia (R04125, EC 2.1.2.10). Catalysed by glycine cleavage system T protein (aminomethyltransferase): 109597908.
3. Dihydrolipoylprotein <=> Lipoylprotein. Dihydrolipoylprotein + NAD+ <=> Lipoylprotein + NADH + H+ (R03815, EC 1.8.1.4). Catalysed by dihydrolipoyl dehydrogenase: 109598649.
4. From the substrate of step 2: Glycine + Tetrahydrofolate <=> Ammonia + 5,10-Methylenetetrahydrofolate. Glycine + Tetrahydrofolate + NAD+ <=> 5,10-Methylenetetrahydrofolate + Ammonia + CO2 + NADH + H+ (R01221, EC 1.4.1.27). Catalysed by glycine cleavage system P protein (glycine dehydrogenase): 109597175; dihydrolipoyl dehydrogenase: 109598649; glycine cleavage system T protein (aminomethyltransferase): 109597908; glycine cleavage system H protein: ppl (109600445).

## Reaction sequence 35
1. D-Galactose <=> alpha-D-Galactose (R10619, EC 5.1.3.3). Catalysed by aldose 1-epimerase: 109598145, 109598147.
2. alpha-D-Galactose <=> alpha-D-Galactose 1-phosphate. ATP + alpha-D-Galactose <=> ADP + alpha-D-Galactose 1-phosphate (R01092, EC 2.7.1.6). Catalysed by galactokinase: 109608309.
3. alpha-D-Galactose 1-phosphate + UDP-glucose <=> UDP-alpha-D-galactose + D-Glucose 1-phosphate. UDP-glucose + alpha-D-Galactose 1-phosphate <=> D-Glucose 1-phosphate + UDP-alpha-D-galactose (R00955, EC 2.7.7.12). Catalysed by UDPglucose--hexose-1-phosphate uridylyltransferase: 109595232.
4. UDP-alpha-D-galactose <=> UDP-glucose. UDP-glucose <=> UDP-alpha-D-galactose (R00291, EC 5.1.3.2). Catalysed by UDP-glucose 4-epimerase: 109598789.

## Reaction sequence 36 (genes listed for only part of it)
1. Dermatan sulfate <=> (GalNAc)2 (GlcA)1 (LIdoA)1 (S)3. Reaction R07820. No gene is listed for this step.
2. (GalNAc)2 (GlcA)1 (LIdoA)1 (S)3 <=> (GalNAc)2 (GlcA)1 (LIdoA)1 (S)2. G13041 + H2O <=> G13042 + Sulfate (R07821, EC 3.1.6.13). Catalysed by iduronate 2-sulfatase: 109598542.
3. (GalNAc)2 (GlcA)1 (LIdoA)1 (S)2 <=> (GalNAc)2 (GlcA)1 (S)2. G13042 + H2O <=> G12336 + L-Iduronic acid (R07822, EC 3.2.1.76). Catalysed by L-iduronidase: 109599887.
4. (GalNAc)2 (GlcA)1 (S)2 <=> (GalNAc)2 (GlcA)1 (S)1. G12336 + H2O <=> G13043 + Sulfate (R07823, EC 3.1.6.12). Catalysed by arylsulfatase B: 109595271, 109595272, 109597944, 109601898.
5. (GalNAc)2 (GlcA)1 (S)1 <=> DWA-2. G13043 + H2O <=> DWA-2 + N-Acetylgalactosamine (R07824, EC 3.2.1.35). Catalysed by hyaluronoglucosaminidase: 109603241.

## Reaction sequence 37
1. Acetyl-CoA <=> Malonyl-CoA. ATP + Acetyl-CoA + HCO3- <=> ADP + Orthophosphate + Malonyl-CoA (R00742, EC 6.4.1.2). Catalysed by acetyl-CoA carboxylase / biotin carboxylase 1: 109602426.
2. Malonyl-CoA <=> Malonyl-[acyl-carrier protein]. Malonyl-CoA + Acyl-carrier protein <=> CoA + Malonyl-[acyl-carrier protein] (R01626, EC 2.3.1.39, 2.3.1.85). Catalysed by [acyl-carrier-protein] S-malonyltransferase: beg (109596205); fatty acid synthase, animal type: 109594991, FASN1, 109597612, 109597613, 109606028, 109608696.
3. From the substrate of step 1: Acetyl-CoA <=> Acetyl-[acyl-carrier protein]. Acetyl-CoA + Acyl-carrier protein <=> CoA + Acetyl-[acyl-carrier protein] (R01624, EC 2.3.1.85). Catalysed by fatty acid synthase, animal type: 109594991, FASN1, 109597612, 109597613, 109606028, 109608696.
4. Acetyl-[acyl-carrier protein] + Malonyl-[acyl-carrier protein] <=> Acetoacetyl-[acp]. Reaction R04355 (109594991, FASN1, 109597612, 109597613, 109606028, 109608696, 109598654), as in step 1 of reaction sequence 1.

## Reaction sequence 38
1. sn-Glycerol 3-phosphate <=> 1-Acyl-sn-glycerol 3-phosphate. sn-Glycerol 3-phosphate + Acyl-CoA <=> 1-Acyl-sn-glycerol 3-phosphate + CoA (R00851, EC 2.3.1.15). Catalysed by glycerol-3-phosphate O-acyltransferase 1/2: mino (109609616); glycerol-3-phosphate O-acyltransferase 3/4: Gpat4 (109594876).
2. 1-Acyl-sn-glycerol 3-phosphate <=> Phosphatidate. Phosphatidate + CoA <=> 1-Acyl-sn-glycerol 3-phosphate + Acyl-CoA (R02241, EC 2.3.1.51). Catalysed by lysophosphatidate acyltransferase: Agpat1 (109605670); lysocardiolipin and lysophospholipid acyltransferase: 109600142; lysophospholipid acyltransferase 1/2: oys (109600682); lysophosphatidic acid acyltransferase / lysophosphatidylinositol acyltransferase: 109600121.
3. Phosphatidate <=> 1,2-Diacyl-sn-glycerol. Phosphatidate + H2O <=> 1,2-Diacyl-sn-glycerol + Orthophosphate (R02239, EC 3.1.3.4). Catalysed by phospholipid phosphatase: 109597443, 109597447, 109609197; phosphatidate phosphatase LPIN: 109604792, 109609512.
4. 1,2-Diacyl-sn-glycerol <=> Triacylglycerol. Triacylglycerol + CoA <=> 1,2-Diacyl-sn-glycerol + Acyl-CoA (R02251, EC 2.3.1.20). Catalysed by diacylglycerol O-acyltransferase 1: mdy (109602335).

## Reaction sequence 39
1. D-Fructose 6-phosphate <=> D-Glucosamine 6-phosphate. L-Glutamine + D-Fructose 6-phosphate <=> L-Glutamate + D-Glucosamine 6-phosphate (R00768, EC 2.6.1.16). Catalysed by glutamine---fructose-6-phosphate transaminase (isomerizing): 109596604.
2. D-Glucosamine 6-phosphate <=> N-Acetyl-D-glucosamine 6-phosphate. Acetyl-CoA + D-Glucosamine 6-phosphate <=> CoA + N-Acetyl-D-glucosamine 6-phosphate (R02058, EC 2.3.1.4). Catalysed by glucosamine-phosphate N-acetyltransferase: Gnpnat (109594251).
3. N-Acetyl-D-glucosamine 6-phosphate <=> N-Acetyl-alpha-D-glucosamine 1-phosphate (R08193, EC 5.4.2.3). Catalysed by phosphoacetylglucosamine mutase: nst (109609599).
4. N-Acetyl-alpha-D-glucosamine 1-phosphate <=> UDP-N-acetyl-alpha-D-glucosamine. UTP + N-Acetyl-alpha-D-glucosamine 1-phosphate <=> Diphosphate + UDP-N-acetyl-alpha-D-glucosamine (R00416, EC 2.7.7.23). Catalysed by UDP-N-acetylglucosamine/UDP-N-acetylgalactosamine diphosphorylase: 109602147, mmy (109607519).

## Reaction sequence 40
1. L-Ornithine <=> L-Glutamate 5-semialdehyde. L-Ornithine + 2-Oxoglutarate <=> L-Glutamate 5-semialdehyde + L-Glutamate (R00667, EC 2.6.1.13). Catalysed by ornithine--oxo-acid transaminase: Oat (109595369).
2. L-Glutamate 5-semialdehyde <=> (S)-1-Pyrroline-5-carboxylate. L-Glutamate 5-semialdehyde <=> (S)-1-Pyrroline-5-carboxylate + H2O (R03314). Non-enzymatic.
3. (S)-1-Pyrroline-5-carboxylate <=> L-Proline. L-Proline + NAD+ <=> (S)-1-Pyrroline-5-carboxylate + NADH + H+ (R01248, EC 1.5.1.2). Catalysed by pyrroline-5-carboxylate reductase: P5cr (109599453), P5cr-2 (109600029). Alternatively: L-Proline + NADP+ <=> (S)-1-Pyrroline-5-carboxylate + NADPH + H+ (R01251, EC 1.5.1.2). Catalysed by pyrroline-5-carboxylate reductase: P5cr, P5cr-2.
4. L-Proline <=> (S)-1-Pyrroline-5-carboxylate. L-Proline + Quinone <=> (S)-1-Pyrroline-5-carboxylate + Hydroquinone (R01253, EC 1.5.5.2). Catalysed by proline dehydrogenase: slgA (109602653).

## Reaction sequence 41
1. 3-Phospho-D-glycerate <=> 3-Phosphonooxypyruvate. 3-Phospho-D-glycerate + NAD+ <=> 3-Phosphonooxypyruvate + NADH + H+ (R01513, EC 1.1.1.95). Catalysed by D-3-phosphoglycerate dehydrogenase / 2-oxoglutarate reductase: 109601482.
2. 3-Phosphonooxypyruvate <=> O-Phospho-L-serine. O-Phospho-L-serine + 2-Oxoglutarate <=> 3-Phosphonooxypyruvate + L-Glutamate (R04173, EC 2.6.1.52). Catalysed by phosphoserine aminotransferase: 109594434.
3. O-Phospho-L-serine <=> L-Serine. O-Phospho-L-serine + H2O <=> L-Serine + Orthophosphate (R00582, EC 3.1.3.3). Catalysed by phosphoserine phosphatase: 109605300.

## Reaction sequence 42
1. L-Glutamate <=> 4-Aminobutanoate. L-Glutamate <=> 4-Aminobutanoate + CO2 (R00261, EC 4.1.1.15). Catalysed by glutamate decarboxylase: 109607346.
2. 4-Aminobutanoate <=> Succinate semialdehyde. 4-Aminobutanoate + 2-Oxoglutarate <=> Succinate semialdehyde + L-Glutamate (R01648, EC 2.6.1.19). Catalysed by 4-aminobutyrate aminotransferase / (S)-3-amino-2-methylpropionate transaminase: 109595937, 109595975, 109598132.
3. Succinate semialdehyde <=> Succinate. Succinate semialdehyde + NAD+ + H2O <=> Succinate + NADH + H+ (R00713, EC 1.2.1.24). Catalysed by succinate-semialdehyde dehydrogenase: Ssadh (109599483).

## Reaction sequence 43
1. Dimethylallyl diphosphate + Isopentenyl diphosphate <=> Geranyl diphosphate. Dimethylallyl diphosphate + Isopentenyl diphosphate <=> Diphosphate + Geranyl diphosphate (R01658, EC 2.5.1.1). Catalysed by farnesyl diphosphate synthase: Fpps (109608031); geranylgeranyl diphosphate synthase, type III: qm (109595752).
2. Geranyl diphosphate + Isopentenyl diphosphate <=> trans,trans-Farnesyl diphosphate. Geranyl diphosphate + Isopentenyl diphosphate <=> Diphosphate + trans,trans-Farnesyl diphosphate (R02003, EC 2.5.1.10). Catalysed by farnesyl diphosphate synthase: Fpps; geranylgeranyl diphosphate synthase, type III: qm.
3. trans,trans-Farnesyl diphosphate + Isopentenyl diphosphate <=> Geranylgeranyl diphosphate. trans,trans-Farnesyl diphosphate + Isopentenyl diphosphate <=> Diphosphate + Geranylgeranyl diphosphate (R02061, EC 2.5.1.29). Catalysed by geranylgeranyl diphosphate synthase, type III: qm.

## Reaction sequence 44 (genes listed for only part of it)
1. L-Methionine <=> S-Adenosyl-L-methionine. Reaction R00177 (109593995), as in step 1 of reaction sequence 8.
2. S-Adenosyl-L-methionine <=> S-Adenosyl-L-homocysteine. Reaction R04858. No gene is listed for this step.
3. S-Adenosyl-L-homocysteine <=> L-Homocysteine. S-Adenosyl-L-homocysteine + H2O <=> Adenosine + L-Homocysteine (R00192, EC 3.13.2.1). Catalysed by adenosylhomocysteinase: 109594695, 109600102.
4. L-Serine + L-Homocysteine <=> L-Cystathionine. L-Serine + L-Homocysteine <=> L-Cystathionine + H2O (R01290, EC 4.2.1.22). Catalysed by cystathionine beta-synthase: 109602605, 109603181, 109608201.

## Reaction sequence 45
1. 1D-myo-Inositol 1,3,4-trisphosphate <=> 1D-myo-Inositol 1,3,4,6-tetrakisphosphate. ATP + 1D-myo-Inositol 1,3,4-trisphosphate <=> ADP + 1D-myo-Inositol 1,3,4,6-tetrakisphosphate (R03429, EC 2.7.1.159). Catalysed by inositol-1,3,4-trisphosphate 5/6-kinase / inositol-tetrakisphosphate 1-kinase: 109595277.
2. 1D-myo-Inositol 1,3,4,6-tetrakisphosphate <=> 1D-myo-Inositol 1,3,4,5,6-pentakisphosphate. ATP + 1D-myo-Inositol 1,3,4,6-tetrakisphosphate <=> ADP + 1D-myo-Inositol 1,3,4,5,6-pentakisphosphate (R03478, EC 2.7.1.140). Catalysed by inositol-polyphosphate multikinase: Ipk2 (109608507).
3. 1D-myo-Inositol 1,3,4,5,6-pentakisphosphate <=> Phytic acid. Phytic acid + ADP <=> 1D-myo-Inositol 1,3,4,5,6-pentakisphosphate + ATP (R05202, EC 2.7.1.158). Catalysed by inositol-pentakisphosphate 2-kinase: Ipk1 (109601318).

## Reaction sequence 46
1. (Gal)2 (GlcA)1 (Xyl)1 (Ser)1 <=> (Gal)2 (GalNAc)1 (GlcA)1 (Xyl)1 (Ser)1. UDP-N-acetyl-D-galactosamine + G00157 <=> UDP + G00158 (R05929, EC 2.4.1.174). Catalysed by chondroitin sulfate N-acetylgalactosaminyltransferase 1/2: Csgalnact (109600607).
2. (Gal)2 (GalNAc)1 (GlcA)1 (Xyl)1 (Ser)1 <=> (Gal)2 (GalNAc)1 (GlcA)2 (Xyl)1 (Ser)1. UDP-D-glucuronate + G00158 <=> UDP + G00159 (R05931, EC 2.4.1.226). Catalysed by chondroitin polymerizing factor: Chpf (109602973); chondroitin sulfate synthase: Chsy (109605653).
3. (Gal)2 (GalNAc)1 (GlcA)2 (Xyl)1 (Ser)1 <=> (Gal)2 (GalNAc)2 (GlcA)2 (Xyl)1 (Ser)1. UDP-N-acetyl-D-galactosamine + G00159 <=> UDP + G00160 (R05932, EC 2.4.1.175). Catalysed by chondroitin polymerizing factor: Chpf; chondroitin sulfate synthase: Chsy.

## Reaction sequence 47
1. (Gal)2 (GlcA)1 (Xyl)1 (Ser)1 <=> (Gal)2 (GlcA)1 (GlcNAc)1 (Xyl)1 (Ser)1. UDP-N-acetyl-D-glucosamine + G00157 <=> UDP + G00162 (R05930, EC 2.4.1.223). Catalysed by alpha-1,4-N-acetylglucosaminyltransferase EXTL3: botv (109596360).
2. (Gal)2 (GlcA)1 (GlcNAc)1 (Xyl)1 (Ser)1 <=> (Gal)2 (GlcA)2 (GlcNAc)1 (Xyl)1 (Ser)1. UDP-D-glucuronate + G00162 <=> UDP + G00163 (R05935, EC 2.4.1.225). Catalysed by glucuronyl/N-acetylglucosaminyl transferase EXT1: ttv (109609672); glucuronyl/N-acetylglucosaminyl transferase EXT2: sotv (109599451).
3. (Gal)2 (GlcA)2 (GlcNAc)1 (Xyl)1 (Ser)1 <=> (Gal)2 (GlcA)2 (GlcNAc)2 (Xyl)1 (Ser)1. UDP-N-acetyl-D-glucosamine + G00163 <=> UDP + G00164 (R05936, EC 2.4.1.224). Catalysed by alpha-1,4-N-acetylglucosaminyltransferase EXTL3: botv.

## Reaction sequence 48
1. L-Glutamate <=> L-Glutamyl 5-phosphate. ATP + L-Glutamate <=> ADP + L-Glutamyl 5-phosphate (R00239, EC 2.7.2.11). Catalysed by delta-1-pyrroline-5-carboxylate synthetase: 109594875.
2. L-Glutamyl 5-phosphate <=> L-Glutamate 5-semialdehyde. L-Glutamate 5-semialdehyde + Orthophosphate + NADP+ <=> L-Glutamyl 5-phosphate + NADPH + H+ (R03313, EC 1.2.1.41). Catalysed by delta-1-pyrroline-5-carboxylate synthetase: 109594875.
3. L-Glutamate 5-semialdehyde <=> (S)-1-Pyrroline-5-carboxylate. L-Glutamate 5-semialdehyde <=> (S)-1-Pyrroline-5-carboxylate + H2O (R03314). Non-enzymatic.
4. (S)-1-Pyrroline-5-carboxylate <=> L-Proline. Reaction R01251 (P5cr, P5cr-2), as in step 3 of reaction sequence 40.

## Reaction sequence 49
1. Triacylglycerol <=> 1,2-Diacyl-sn-glycerol. Triacylglycerol + H2O <=> 1,2-Diacyl-sn-glycerol + Fatty acid (R02250, EC 3.1.1.3). Catalysed by pancreatic triacylglycerol lipase: 109594509, 109597128, 109605325; gastric triacylglycerol lipase: 109604820; patatin-like phospholipase domain-containing protein 2: 109598159.
2. 1,2-Diacyl-sn-glycerol <=> 1-Acylglycerol. 1,2-Diacyl-sn-glycerol + H2O <=> 1-Acylglycerol + Fatty acid (R02687, EC 3.1.1.3). Catalysed by pancreatic triacylglycerol lipase: 109594509, 109597128, 109605325; gastric triacylglycerol lipase: 109604820; patatin-like phospholipase domain-containing protein 2: 109598159.
3. 1-Acylglycerol <=> Glycerol. 1-Acylglycerol + H2O <=> Glycerol + Fatty acid (R01351, EC 3.1.1.23). Catalysed by abhydrolase domain-containing protein 16A: 109605830.

## Reaction sequence 50
1. alpha-D-Glucose <=> alpha-D-Glucose 6-phosphate. Reaction R01786 (109595360, 109595364, 109595372, 109595413), as in step 1 of reaction sequence 7.
2. alpha-D-Glucose 6-phosphate <=> D-Glucose 1-phosphate. D-Glucose 1-phosphate <=> alpha-D-Glucose 6-phosphate (R00959, EC 5.4.2.2). Catalysed by phosphoglucomutase: Pgm1 (109597801); phosphoglucomutase / phosphopentomutase: 109593922.
3. D-Glucose 1-phosphate <=> UDP-glucose. UTP + D-Glucose 1-phosphate <=> Diphosphate + UDP-glucose (R00289, EC 2.7.7.9). Catalysed by UTP--glucose-1-phosphate uridylyltransferase: 109609191, 109609238.

## Reaction sequence 51
1. Choline <=> Choline phosphate. ATP + Choline <=> ADP + Choline phosphate (R01021, EC 2.7.1.32). Catalysed by choline/ethanolamine kinase: 109605370.
2. Choline phosphate <=> CDP-choline. CTP + Choline phosphate <=> Diphosphate + CDP-choline (R01890, EC 2.7.7.15). Catalysed by choline-phosphate cytidylyltransferase: Pcyt2 (109602095).
3. CDP-choline <=> Phosphatidylcholine. CDP-choline + 1,2-Diacyl-sn-glycerol <=> CMP + Phosphatidylcholine (R01321, EC 2.7.8.2). Catalysed by choline/ethanolamine phosphotransferase: bbc (109598181).

## Reaction sequence 52
1. Ethanolamine <=> Ethanolamine phosphate. ATP + Ethanolamine <=> ADP + Ethanolamine phosphate (R01468, EC 2.7.1.82). Catalysed by ethanolamine kinase: eas (109594735); choline/ethanolamine kinase: 109605370.
2. Ethanolamine phosphate <=> CDP-ethanolamine. CTP + Ethanolamine phosphate <=> Diphosphate + CDP-ethanolamine (R02038, EC 2.7.7.14). Catalysed by ethanolamine-phosphate cytidylyltransferase: 109608999.
3. CDP-ethanolamine <=> Phosphatidylethanolamine. CDP-ethanolamine + 1,2-Diacyl-sn-glycerol <=> CMP + Phosphatidylethanolamine (R02057, EC 2.7.8.1). Catalysed by ethanolaminephosphotransferase: 109595276; choline/ethanolamine phosphotransferase: bbc.

## Reaction sequence 53
1. Octanoyl-[acp] <=> [Glycine cleavage system H]-N6-octanoyl-L-lysine. Octanoyl-[acp] + Glycine cleavage system H <=> [Glycine cleavage system H]-N6-octanoyl-L-lysine + Acyl-carrier protein (R12428, EC 2.3.1.181). Catalysed by lipoyl(octanoyl) transferase 2: Lipt2 (109594422).
2. [Glycine cleavage system H]-N6-octanoyl-L-lysine <=> Dihydrolipoylprotein. [Glycine cleavage system H]-N6-octanoyl-L-lysine + [Fe-S] cluster scaffold protein carrying a [4Fe-4S]2+ cluster + 2 S-Adenosyl-L-methionine + 2 Reduced [2Fe-2S] ferredoxin + 8 H+ <=> Dihydrolipoylprotein + [Fe-S] cluster scaffold protein + 2 Hydrogen sulfide + 4 Fe2+ + 2 L-Methionine + 2 5'-Deoxyadenosine + 2 Oxidized [2Fe-2S] ferredoxin (R12424, EC 2.8.1.8). Catalysed by lipoyl synthase: Las (109595030).
3. Dihydrolipoylprotein <=> Enzyme N6-(dihydrolipoyl)lysine. Dihydrolipoylprotein + Lipoyl-carrier protein E2 <=> Glycine cleavage system H + Enzyme N6-(dihydrolipoyl)lysine (R12432, EC 2.3.1.204). Catalysed by lipoyltransferase 1: 109594723.

This pathway is Metabolic pathways - Aethina tumida (small hive beetle).
KEGG pathway atd01100
